Thiamine metabolism in Amycolicicoccus subflavus (strain DSM 45089 / DQS3-9A1)
Subsystem of Path2Models BMID000000141619, a genome-scale metabolic model of Amycolicicoccus subflavus (strain DSM 45089 / DQS3-9A1). It holds 12 reactions and 14 genes.
The model assigns no subsystems; reactions are grouped by the KEGG pathway of their KEGG reaction, so a group may be only a fragment of its pathway. Arrows are two-way because the pipeline did not curate directions.

1. Thiamin hydrolase (MNXR59331_i), EC 3.5.99.2
   H2O + Thiamine ⇌ H(+) + 4-amino-5-hydroxymethyl-2-methylpyrimidine + 5-(2-hydroxyethyl)-4-methylthiazole  (intracellular)
   Genes: AS9A_2937

2. R03472 (MNXR15334_i)
   4-amino-5-hydroxymethyl-2-methylpyrimidine ⇌ 5-amino-1-(5-phosphonato-D-ribosyl)imidazol-3-ium  (intracellular)
   Genes: AS9A_0548

3. ATP:4-amino-5-hydroxymethyl-2-methylpyrimidine 5-phosphotransferase (MNXR2985_i), EC 2.7.1.49
   H(+) + ADP + 4-amino-2-methyl-5-phosphonatomethylpyrimidine(2-) ⇌ ATP + 4-amino-5-hydroxymethyl-2-methylpyrimidine  (intracellular)
   Genes: AS9A_0547 or MetaCyc_GH9R_558_MONOMER

4. ATP:4-methyl-5-(2-hydroxyethyl)-thiazole 2-phosphotransferase (MNXR2946_i), EC 2.7.1.50
   H(+) + ADP + 4-methyl-5-(2-phosphonatooxyethyl)thiazole(2-) ⇌ ATP + 5-(2-hydroxyethyl)-4-methylthiazole  (intracellular)
   Genes: MetaCyc_GH9R_547_MONOMER

5. glycine oxidase (MNXR17317_i), EC 1.4.3.19
   2-iminoacetate ⇌ glycine  (intracellular)
   Genes: AS9A_0537

6. L-cysteine:[ThiI] sulfurtransferase (MNXR48815_i), EC 2.8.1.7
   L-cysteine zwitterion + [Enzyme]-cysteine ⇌ L-alanine zwitterion + [Enzyme]-S-sulfanylcysteine  (intracellular)
   Genes: AS9A_1906 or AS9A_2833 or AS9A_3217

7. ATP:4-amino-2-methyl-5-phosphomethylpyrimidine phosphotransferase (MNXR55840_i), EC 2.7.4.7
   2-Methyl-4-amino-5-hydroxymethylpyrimidine diphosphate + ADP ⇌ ATP + 4-amino-2-methyl-5-phosphonatomethylpyrimidine(2-)  (intracellular)
   Genes: AS9A_0547 or MetaCyc_GH9R_558_MONOMER

8. 2-methyl-4-amino-5-hydroxymethylpyrimidine-diphosphate:4-methyl-5-(2-phosphoethyl)-thiazole 2-methyl-4-aminopyridine-5-methenyltransferase (MNXR55960_i), EC 2.5.1.3
   H(+) + 2-Methyl-4-amino-5-hydroxymethylpyrimidine diphosphate + 4-methyl-5-(2-phosphonatooxyethyl)thiazole(2-) ⇌ diphosphate(3-) + thiamine(1+) monophosphate(2-)  (intracellular)
   Genes: AS9A_0536 or MetaCyc_GH9R_547_MONOMER

9. ATP:thiamin-phosphate phosphotransferase (MNXR55959_i), EC 2.7.4.16
   ATP + thiamine(1+) monophosphate(2-) ⇌ ADP + Thiamine diphosphate  (intracellular)
   Genes: AS9A_3176 or MetaCyc_GH9R_3207_MONOMER

10. Thiamin diphosphate phosphohydrolase (MNXR55934_i), EC 3.6.1.15
   H2O + Thiamine diphosphate ⇌ H(+) + thiamine(1+) monophosphate(2-) + phosphate  (intracellular)
   Genes: AS9A_3176

11. 1-Deoxy-D-xylulose-5-phosphate pyruvate-lyase (carboxylating) (MNXR1819_i), EC 2.2.1.7
   H(+) + pyruvate + D-glyceraldehyde 3-phosphate ⇌ CO(2) + 1-deoxy-D-xylulose 5-phosphate(2-)  (intracellular)
   Genes: AS9A_1775 or MetaCyc_GH9R_1803_MONOMER

12. 2-(2-carboxy-4-methylthiazol-5-yl)ethyl phosphate isomerase (MNXR19154_i), EC 5.3.99.10
   2-(2-carboxy-4-methylthiazol-5-yl)ethyl phosphate ⇌ (R,Z)- 2-(2-carboxy-4-methylthiazol-5(2H)-ylidene)ethyl phosphate  (intracellular)